EMBL GEMs Hungatella hathewayi WAL 18680: Histidine metabolism
Organism: Hungatella hathewayi WAL 18680
10 reactions and 10 genes.
The model file names no subsystems; reactions are grouped by the subsystem or pathway that their identifiers have in BiGG, VMH, KEGG or MetaCyc, so a group may be only a fragment of its pathway.

1. Phosphoribosylpyrophosphate synthetase, EC 2.7.6.1
   ATP + Alpha-D-Ribose 5-phosphate ⇌ AMP + H+ + 5-Phospho-alpha-D-ribose 1-diphosphate  (cytosol)
   Genes: WP_006778268.1 or WP_006780632.1

2. ATP phosphoribosyltransferase, EC 2.4.2.17
   ATP + 5-Phospho-alpha-D-ribose 1-diphosphate → Diphosphate + 1-(5-Phosphoribosyl)-ATP  (cytosol)
   Genes: WP_006780479.1

3. Phosphoribosyl-ATP pyrophosphatase, EC 3.6.1.31
   H2O + 1-(5-Phosphoribosyl)-ATP → H+ + Diphosphate + 1-(5-Phosphoribosyl)-AMP  (cytosol)

4. Phosphoribosyl-AMP cyclohydrolase, EC 3.5.4.19
   H2O + 1-(5-Phosphoribosyl)-AMP → 1-(5-Phosphoribosyl)-5-[(5-phosphoribosylamino)methylideneamino]imidazole-4-carboxamide  (cytosol)

5. 1-(5-phosphoribosyl)-5-[(5-phosphoribosylamino)methylideneamino)imidazole-4-carboxamide isomerase, EC 5.3.1.16
   1-(5-Phosphoribosyl)-5-[(5-phosphoribosylamino)methylideneamino]imidazole-4-carboxamide ⇌ 5-[(5-phospho-1-deoxyribulos-1-ylamino)methylideneamino]-1-(5-phosphoribosyl)imidazole-4-carboxamide  (cytosol)
   Genes: WP_006780485.1

6. Imidazole-glycerol-3-phosphate synthase, EC 4.1.3.-
   L-Glutamine + 5-[(5-phospho-1-deoxyribulos-1-ylamino)methylideneamino]-1-(5-phosphoribosyl)imidazole-4-carboxamide → 5-Amino-1-(5-Phospho-D-ribosyl)imidazole-4-carboxamide + D-erythro-1-(Imidazol-4-yl)glycerol 3-phosphate + L-Glutamate + H+  (cytosol)
   Genes: WP_006778979.1 or WP_034858791.1 or (WP_006778979.1 and WP_034858791.1)

7. Imidazoleglycerol-phosphate dehydratase, EC 4.2.1.19
   D-erythro-1-(Imidazol-4-yl)glycerol 3-phosphate → H2O + 3-(Imidazol-4-yl)-2-oxopropyl phosphate  (cytosol)
   Genes: WP_006780481.1

8. Histidinol-phosphate transaminase, EC 2.6.1.9
   L-Glutamate + 3-(Imidazol-4-yl)-2-oxopropyl phosphate → 2-Oxoglutarate + L-Histidinol phosphate  (cytosol)
   Genes: WP_006779977.1

9. Histidinol-phosphatase, EC 3.1.3.15
   H2O + L-Histidinol phosphate → L-Histidinol + Phosphate  (cytosol)
   Genes: WP_006781944.1

10. Histidinol dehydrogenase, EC 1.1.1.23
   H2O + L-Histidinol + 2 NAD+ → 3 H+ + L-Histidine + 2 NADH  (cytosol)
   Genes: WP_006780480.1